One subsystem of AGORA 1.03 Citrobacter koseri ATCC BAA-895, a genome-scale metabolic model of Citrobacter koseri ATCC BAA-895: 13 reactions and 14 genes.

reaction | equation | compartment | EC | gene rule | PMID
Erythrose 4-phosphate dehydrogenase | D-Erythrose 4-phosphate + H2O + NAD+ ⇌ 4-Phospho-D-erythronate + 2 H+ + NADH | cytosol | 1.2.1.72 | 6666666.58943.peg.3695 or (6666666.58943.peg.1255 or 6666666.58943.peg.375 or 6666666.58943.peg.1557) | -
Erythronate 4-phosphate (4per) dehydrogenase | 4-Phospho-D-erythronate + NAD+ ⇌ H+ + NADH + 2-Oxo-3-hydroxy-4-phosphobutanoate | cytosol | 1.1.1.290 | 6666666.58943.peg.401 | -
O-Phospho-4-hydroxy-L-threonine:2-oxoglutarate aminotransferase | L-glutamate(1-) + 2-Oxo-3-hydroxy-4-phosphobutanoate ⇌ 2-Oxoglutarate + O-Phospho-4-hydroxy-L-threonine | cytosol | 2.6.1.52 | 6666666.58943.peg.1860 | -
4-Hydroxy-L-threonine synthase | H2O + O-Phospho-4-hydroxy-L-threonine → 4-Hydroxy-L-threonine + phosphate | cytosol | 4.2.3, 4.2.3.1 | 6666666.58943.peg.2924 | -
Pyridoxine 5-phosphate synthase | 1-deoxy-D-xylulose 5-phosphate + NAD+ + O-Phospho-4-hydroxy-L-threonine → CO2 + 2 H2O + H+ + NADH + Pyridoxine 5-phosphate + phosphate | cytosol | - | 6666666.58943.peg.185 | -
Pyridoxine 5-Phosphate Oxidase | O2 + Pyridoxine 5-phosphate → Hydrogen peroxide + Pyridoxal 5-phosphate | cytosol | - | 6666666.58943.peg.1429 | -
pyridoxine 5-phosphate oxidase (anaerboic | NAD+ + Pyridoxine 5-phosphate → H+ + NADH + Pyridoxal 5-phosphate | cytosol | - | 6666666.58943.peg.1388 | -
NAD-dependent threonine 4-phosphate dehydrogenase | NAD+ + O-Phospho-4-hydroxy-L-threonine ⇌ 2-Amino-3-oxo-4-phosphonooxybutyrate + H+ + NADH | cytosol | - | 6666666.58943.peg.2874 | -
pyridoxine 5-phosphate synthase | 3-Amino-2-oxopropyl phosphate + 1-deoxy-D-xylulose 5-phosphate → 2 H2O + H+ + Pyridoxine 5-phosphate + phosphate | cytosol | - | 6666666.58943.peg.187 | -
Pyridoxamine Kinase | ATP + Pyridoxamine → ADP + H+ + Pyridoxamine 5-phosphate | cytosol | 2.7.1.35 | 6666666.58943.peg.1426 or 6666666.58943.peg.324 | -
Pyridoxamine 5-Phosphate Oxidase | H2O + O2 + Pyridoxamine 5-phosphate → Hydrogen peroxide + Ammonium + Pyridoxal 5-phosphate | cytosol | - | 6666666.58943.peg.1429 | -
Pyridoxal Kinase | ATP + Pyridoxal → ADP + H+ + Pyridoxal 5-phosphate | cytosol | 2.7.1.35 | 6666666.58943.peg.1426 or 6666666.58943.peg.324 | -
Pyridoxine Kinase | ATP + Pyridoxine → ADP + H+ + Pyridoxine 5-phosphate | cytosol | 2.7.1.35 | 6666666.58943.peg.1426 or 6666666.58943.peg.324 | -

Genes: 6666666.58943.peg.2924, 6666666.58943.peg.3695, 6666666.58943.peg.1255, 6666666.58943.peg.375, 6666666.58943.peg.1557, 6666666.58943.peg.1860, 6666666.58943.peg.1429, 6666666.58943.peg.1388, 6666666.58943.peg.185, 6666666.58943.peg.187, 6666666.58943.peg.401, 6666666.58943.peg.2874, 6666666.58943.peg.1426, 6666666.58943.peg.324

Subsystem: Vitamin B6 metabolism